Gut microbiome atlas model msp_1457: genome-scale metabolic model of Fenollaria massiliensis (metagenomic species pangenome msp_1457)
An automatically built model of a metagenomic species pangenome from the Human Gut Microbiome Atlas. It has no gene rules.

The model has 1104 reactions, 1163 metabolites and 0 genes. Metabolites by compartment: cytosol 1038, boundary 124, extracellularC 1.
The model file names no subsystems; reactions are grouped by the subsystem or pathway that their identifiers have in BiGG, VMH, KEGG or MetaCyc, so a group may be only a fragment of its pathway.

Subsystems (reactions, genes):
- Reactions with no subsystem: 334, 0
- Transport: 135, 0
- Exchange and demand reactions: 117, 0
- Purine metabolism: 55, 0
- Porphyrin and chlorophyll metabolism: 25, 0
- Pyrimidine metabolism: 25, 0
- Fatty acid biosynthesis: 19, 0
- Aminoacyl-tRNA biosynthesis: 17, 0
- Glycolysis / Gluconeogenesis: 16, 0
- Cysteine and methionine metabolism: 15, 0
- Arginine and proline metabolism: 14, 0
- Amino sugar and nucleotide sugar metabolism: 14, 0
- Starch and sucrose metabolism: 14, 0
- Glycine, serine and threonine metabolism: 13, 0
- One carbon pool by folate: 11, 0
- Nicotinate and nicotinamide metabolism: 10, 0
- Terpenoid backbone biosynthesis: 10, 0
- Thiamine metabolism: 9, 0
- Lysine biosynthesis: 9, 0
- Peptidoglycan biosynthesis: 9, 0
- Pantothenate and CoA biosynthesis: 8, 0
- Alanine, aspartate and glutamate metabolism: 8, 0
- Pentose phosphate pathway: 8, 0
- Histidine metabolism: 8, 0
- Glycerolipid metabolism: 8, 0
- Galactose metabolism: 7, 0
- Fatty Acid Degradation: 7, 0
- Drug metabolism - other enzymes: 7, 0
- Pyruvate metabolism: 6, 0
- Glutathione metabolism: 6, 0
- Citrate cycle (TCA cycle): 6, 0
- Pentose and glucuronate interconversions: 6, 0
- Benzoate degradation: 5, 0
- Methane metabolism: 5, 0
- Glyoxylate and dicarboxylate metabolism: 5, 0
- Tryptophan metabolism: 5, 0
- Phenylalanine metabolism: 5, 0
- Phenylalanine, tyrosine and tryptophan biosynthesis: 5, 0
- Cyanoamino acid metabolism: 5, 0
- Primary bile acid biosynthesis: 5, 0
- Butanoate metabolism: 5, 0
- Selenocompound metabolism: 5, 0
- Nitrogen metabolism: 4, 0
- D-Glutamine and D-glutamate metabolism: 4, 0
- Glycerophospholipid metabolism: 4, 0
- Propanoate metabolism: 4, 0
- Riboflavin metabolism: 3, 0
- Taurine and hypotaurine metabolism: 3, 0
- Lysine degradation: 3, 0
- Sulfur metabolism: 3, 0
- Fructose and mannose metabolism: 3, 0
- Styrene degradation: 3, 0
- Lipoic acid metabolism: 3, 0
- C5-Branched dibasic acid metabolism: 2, 0
- D-Alanine metabolism: 2, 0
- Synthesis and degradation of ketone bodies: 2, 0
- beta-Alanine metabolism: 2, 0
- Folate biosynthesis: 2, 0
- Carbon fixation in photosynthetic organisms: 2, 0
- Inositol phosphate metabolism: 2, 0
- Streptomycin biosynthesis: 2, 0
- Ascorbate and aldarate metabolism: 2, 0
- Valine, leucine and isoleucine degradation: 2, 0
- Vitamin B6 metabolism: 2, 0
- Aminobenzoate degradation: 2, 0
- adenosylcobalamin biosynthesis II (aerobic): 2, 0
- glycine betaine biosynthesis IV (from glycine): 2, 0
- (aminomethyl)phosphonate degradation: 1, 0
- pyruvate fermentation to acetate and lactate I: 1, 0
- Carbon fixation pathways in prokaryotes: 1, 0
- L-proline biosynthesis II (from arginine): 1, 0
- Ubiquinone and other terpenoid-quinone biosynthesis: 1, 0
- Sphingolipid metabolism: 1, 0
- sedoheptulose bisphosphate bypass: 1, 0
- L-lysine biosynthesis I: 1, 0
- Tyrosine metabolism: 1, 0
- L-asparagine degradation III (mammalian): 1, 0
- D-Arginine and D-ornithine metabolism: 1, 0
- Lipopolysaccharide biosynthesis: 1, 0
- Phenylpropanoid biosynthesis: 1, 0
- poly(ribitol phosphate) wall teichoic acid biosynthesis I (B. subtilis): 1, 0
- Biosynthesis of ansamycins: 1, 0
- Bisphenol degradation: 1, 0
- Metabolism of xenobiotics by cytochrome P450: 1, 0
- long-chain fatty acid activation: 1, 0
- N-Glycan biosynthesis: 1, 0
- Ether lipid metabolism: 1, 0
- Glycosphingolipid biosynthesis - ganglio series: 1, 0
- Penicillin and cephalosporin biosynthesis: 1, 0
- UREA CYCLE: 1, 0
- vancomycin resistance I: 1, 0
- Biosynthesis of unsaturated fatty acids: 1, 0
- enterobacterial common antigen biosynthesis: 1, 0
- Valine, leucine and isoleucine biosynthesis: 1, 0
- superpathway of cytosolic glycolysis (plants), pyruvate dehydrogenase and TCA cycle: 1, 0
- superpathway of phospholipid biosynthesis I (bacteria): 1, 0
- Drug metabolism - cytochrome P450: 1, 0
- sulfide oxidation III (persulfide dioxygenase): 1, 0
- ATP biosynthesis: 1, 0
- L-leucine degradation I: 1, 0

Biomass reaction Biomass_Bacteria: 54.613 H2O + 59.98 ATP + 0.001787 NAD + 4.5e-05 NADH + 0.000335 NADPH + 0.000112 NADP + 0.000168 CoA + 0.01128 NH3 + 0.000223 FAD + 0.000223 Pyridoxal phosphate + 0.000223 S-Adenosyl-L-methionine + 0.000279 Acetyl-CoA + 0.2557 L-Glutamate + 0.000223 Heme + 0.003008 Mn2+ + 0.5953 Glycine + 0.003008 Zn2+ + 0.4991 L-Alanine + 0.2091 GTP + 0.3334 L-Lysine + 0.2342 L-Aspartate + 0.000223 GSH + 0.00376 Sulfate + 0.2874 L-Arginine + 0.1298 CTP + 0.2557 L-Glutamine + 0.2097 L-Serine + 0.000223 TPP + 0.003008 Cu2+ + 0.1493 L-Methionine + 0.1401 UTP + 0.004512 Ca2+ + 0.05523 L-Tryptophan + 0.18 L-Phenylalanine + 0.134 L-Tyrosine + 3.1e-05 Malonyl-CoA + 9.8e-05 Succinyl-CoA + 0.08899 L-Cysteine + 0.000223 Tetrahydrofolate + 0.004512 Cl- + 0.4378 L-Leucine + 0.02481 dATP + 0.03327 Putrescine + 0.0921 L-Histidine + 0.000223 5-10-Methylenetetrahydrofolate + 0.2148 L-Proline + 0.2342 L-Asparagine + 0.003008 Co2+ + 0.4119 L-Valine + 0.2465 L-Threonine + 0.000223 10-Formyltetrahydrofolate + 0.000223 Chorismate + 0.000223 Riboflavin + 0.02561 dGTP + 0.007519 Mg + 0.006744 Spermidine + 0.2823 L-Isoleucine + 0.000223 5-Methyltetrahydrofolate + 0.02561 dCTP + 0.02481 TTP + 0.000223 Siroheme + 5.5e-05 Bactoprenyl diphosphate + 0.006767 Fe2+ + 0.006767 fe3 + 0.001345 two linked disacharide tripeptide murein units (uncrosslinked, middle of chain) + 0.000605 two disacharide linked murein units, tripeptide crosslinked tetrapeptide (A2pm->D-ala) (middle of chain) + 0.005381 two linked disacharide tetrapeptide murein units (uncrosslinked, middle of chain) + 0.005448 two disacharide linked murein units, tetrapeptide corsslinked tetrapeptide (A2pm->D-ala) (middle of chain) + 0.000673 three disacharide linked murein units (tetrapeptide crosslinked tetrapeptide (A2pm->D-ala) & tetrapeptide corsslinked tetrapeptide (A2pm->D-ala)) (middle of chain) => 59.81 ADP + 58.8062 Phosphate + 0.7498 PPi + 59.81 H+ + Biomass